blankName (saracardoso/Metabolic_Models): Transport reactions (part 1 of 22)
Organism: Homo sapiens
4034 reactions and 586 genes.

1. MAR07294
   glucosyl-(alpha-D-mannosyl)6-beta-D-mannosyl-diacetylchitobiosyl-L-asparagine (protein) [endoplasmic reticulum] → glucosyl-(alpha-D-mannosyl)6-beta-D-mannosyl-diacetylchitobiosyl-L-asparagine (protein) [Golgi apparatus]
   MetaNetX MNXR99837

2. MAR07295
   (alpha-D-Glucosyl)3-(alpha-D-mannosyl)8-beta-D-mannosyl-diacetylchitobiosyl-L-asparagine (protein) [endoplasmic reticulum] → (alpha-D-Glucosyl)3-(alpha-D-mannosyl)8-beta-D-mannosyl-diacetylchitobiosyl-L-asparagine (protein) [Golgi apparatus]
   MetaNetX MNXR99853 Closed in the default model.

3. MAR07296
   (alpha-D-Glucosyl)2-(alpha-D-mannosyl)8-beta-D-mannosyl-diacetylchitobiosyl-L-asparagine (protein) [endoplasmic reticulum] → (alpha-D-Glucosyl)2-(alpha-D-mannosyl)8-beta-D-mannosyl-diacetylchitobiosyl-L-asparagine (protein) [Golgi apparatus]
   MetaNetX MNXR99851 Closed in the default model.

4. MAR07297
   (alpha-D-Glucosyl)-(alpha-D-mannosyl)8-beta-D-mannosyl-diacetylchitobiosyl-L-asparagine (protein) [endoplasmic reticulum] → (alpha-D-Glucosyl)-(alpha-D-mannosyl)8-beta-D-mannosyl-diacetylchitobiosyl-L-asparagine (protein) [Golgi apparatus]
   MetaNetX MNXR99840 Closed in the default model.

5. MAR07298
   glucosyl-(alpha-D-mannosyl)7-beta-D-mannosyl-diacetylchitobiosyl-L-asparagine, isoform B (protein) [endoplasmic reticulum] → glucosyl-(alpha-D-mannosyl)7-beta-D-mannosyl-diacetylchitobiosyl-L-asparagine, isoform B (protein) [Golgi apparatus]
   MetaNetX MNXR99838

6. MAR07299
   glucosyl-(alpha-D-mannosyl)7-beta-D-mannosyl-diacetylchitobiosyl-L-asparagine, isoform C (protein) [endoplasmic reticulum] → glucosyl-(alpha-D-mannosyl)7-beta-D-mannosyl-diacetylchitobiosyl-L-asparagine, isoform C (protein) [Golgi apparatus]
   MetaNetX MNXR99839 Closed in the default model.

7. MAR07300
   (alpha-D-mannosyl)7-beta-D-mannosyl-diacetylchitobiosyl-L-asparagine, isoform B (protein) [endoplasmic reticulum] → (alpha-D-mannosyl)7-beta-D-mannosyl-diacetylchitobiosyl-L-asparagine, isoform B (protein) [Golgi apparatus]
   MetaNetX MNXR101323

8. MAR02514
   (4Z,7Z,10Z,13Z,16Z,19Z)-docosahexaenoyl-CoA [cytosol] ⇌ (4Z,7Z,10Z,13Z,16Z,19Z)-docosahexaenoyl-CoA [peroxisome]

9. MAR02412
   (4Z,7Z,10Z,13Z,16Z)-docosapentaenoyl-CoA [cytosol] ⇌ (4Z,7Z,10Z,13Z,16Z)-docosapentaenoyl-CoA [peroxisome]

10. MAR03106
   acetyl-CoA [cytosol] ⇌ acetyl-CoA [peroxisome]

11. MAR03481
   phytanoyl-CoA [cytosol] ⇌ phytanoyl-CoA [peroxisome]
   Genes: SCP2

12. MAR03517
   4(R),8-dimethyl-nonanoyl-CoA [cytosol] ⇌ 4(R),8-dimethyl-nonanoyl-CoA [peroxisome]

13. MAR01619, EC 6.2.1.7
   3alpha,7alpha,12alpha-trihydroxy-5beta-cholestanate [cytosol] → 3alpha,7alpha,12alpha-trihydroxy-5beta-cholestanate [endoplasmic reticulum]
   Genes: SLC27A5 or SLC27A2
   Evidence: PMID 12543708
   MetaNetX MNXR104803 Closed in the default model.

14. MAR01620, EC 6.2.1.7
   3alpha,7alpha,12alpha-trihydroxy-5beta-cholestanate [cytosol] → 3alpha,7alpha,12alpha-trihydroxy-5beta-cholestanate [mitochondria]
   Genes: SLC27A5 or SLC27A2
   Evidence: PMID 12543708
   KEGG R04507; MetaNetX MNXR105206, MNXR108935 Closed in the default model.

15. Lipid, Flip-Flop Intracellular Transport (MAR01779), EC 2.3.1.21
   3alpha,7alpha,12alpha-trihydroxy-5beta-cholestanate [mitochondria] → 3alpha,7alpha,12alpha-trihydroxy-5beta-cholestanate [peroxisome]
   Evidence: PMID 12840657
   MetaNetX MNXR104803 Closed in the default model.

16. MAR01622
   3alpha,7alpha,12alpha-trihydroxy-5beta-cholestanate [cytosol] + ATP [cytosol] + H2O [cytosol] → 3alpha,7alpha,12alpha-trihydroxy-5beta-cholestanate [peroxisome] + ADP [cytosol] + H+ [cytosol] + Pi [cytosol]
   Genes: ABCD3
   Evidence: PMID 17173541
   MetaNetX MNXR106326

17. MAR01623
   3alpha,7alpha,12alpha-trihydroxy-5beta-cholestanate [cytosol] → 3alpha,7alpha,12alpha-trihydroxy-5beta-cholestanate [peroxisome] Closed in the default model.

18. MAR01629, EC 1.14.13.95
   25(R)THCA-CoA [cytosol] ⇌ 25(R)THCA-CoA [peroxisome]
   Genes: CYP8B1
   Evidence: PMID 12543708
   MetaNetX MNXR125295

19. MAR01630, EC 1.14.13.95
   25(R)THCA-CoA [cytosol] ⇌ 25(R)THCA-CoA [mitochondria]
   Genes: CYP8B1
   Evidence: PMID 12543708
   MetaNetX MNXR125295

20. MAR01631, EC 1.14.13.95
   25(R)THCA-CoA [cytosol] → 25(R)THCA-CoA [endoplasmic reticulum]
   Genes: CYP8B1
   Evidence: PMID 12543708
   MetaNetX MNXR125295 Closed in the default model.

21. Postulated Transport Reaction (MAR02285)
   25(R)THCA-CoA [endoplasmic reticulum] + ATP [endoplasmic reticulum] + H2O [endoplasmic reticulum] → 25(R)THCA-CoA [peroxisome] + ADP [endoplasmic reticulum] + H+ [endoplasmic reticulum] + Pi [endoplasmic reticulum]
   Evidence: PMID 12543708, 17034878
   MetaNetX MNXR105424 Closed in the default model.

22. MAR01665, EC 6.2.1.7
   cholate [peroxisome] → cholate [cytosol]
   Genes: SLC27A5 or SLC27A2
   Evidence: PMID 12543708
   MetaNetX MNXR125298

23. MAR01850
   cholate [cytosol] ⇌ cholate [endoplasmic reticulum]
   Evidence: PMID 15975683
   MetaNetX MNXR105409

24. MAR08658
   ATP [cytosol] + cholate [cytosol] + H2O [cytosol] → ADP [cytosol] + cholate [extracellular] + H+ [cytosol] + Pi [cytosol]
   Genes: ABCB11 or ABCC3
   Rhea 50049, 50048; MetaNetX MNXR96698

25. MAR08659
   cholate [extracellular] + HCO3- [cytosol] → cholate [cytosol] + HCO3- [extracellular]
   Genes: SLCO1A2 or SLCO1B3 or SLCO1B1
   MetaNetX MNXR96695 Closed in the default model.

26. MAR06060
   GSH [cytosol] + HCO3- [cytosol] + lithocholate [extracellular] ⇌ GSH [extracellular] + HCO3- [extracellular] + lithocholate [cytosol]
   Genes: SLCO1A2 and SLCO1B3
   Evidence: PMID 11076394, 11076396, 14579113
   MetaNetX MNXR106040

27. MAR06061
   GSH [cytosol] + HCO3- [cytosol] + taurolithocholate [extracellular] ⇌ GSH [extracellular] + HCO3- [extracellular] + taurolithocholate [cytosol]
   Genes: SLCO1A2 and SLCO1B3
   Evidence: PMID 11076394, 11076396, 14579113
   MetaNetX MNXR106041

28. MAR06062
   glycolithocholate [extracellular] + GSH [cytosol] + HCO3- [cytosol] ⇌ glycolithocholate [cytosol] + GSH [extracellular] + HCO3- [extracellular]
   Genes: SLCO1A2 and SLCO1B3
   Evidence: PMID 11076394, 11076396, 14579113
   MetaNetX MNXR106042

29. MAR06075
   glycolithocholate [extracellular] + HCO3- [cytosol] + S-glutathionyl-2-4-dinitrobenzene [cytosol] ⇌ glycolithocholate [cytosol] + HCO3- [extracellular] + S-glutathionyl-2-4-dinitrobenzene [extracellular]
   Genes: SLCO1A2 and SLCO1B3
   Evidence: PMID 11076394, 11076396, 14579113
   MetaNetX MNXR106070

30. MAR06087
   HCO3- [cytosol] + S-glutathionyl-2-4-dinitrobenzene [cytosol] + sulfoglycolithocholate [extracellular] ⇌ HCO3- [extracellular] + S-glutathionyl-2-4-dinitrobenzene [extracellular] + sulfoglycolithocholate [cytosol]
   Genes: SLCO1A2 and SLCO1B3
   Evidence: PMID 11076394, 11076396, 14579113
   MetaNetX MNXR106082

31. MAR06109
   bilirubin [extracellular] + HCO3- [cytosol] + S-glutathionyl-2-4-dinitrobenzene [cytosol] ⇌ bilirubin [cytosol] + HCO3- [extracellular] + S-glutathionyl-2-4-dinitrobenzene [extracellular]
   Genes: SLCO1A2 and SLCO1B3
   Evidence: PMID 14579113, 11076396
   MetaNetX MNXR106101

32. MAR04765
   bilirubin [cytosol] ⇌ bilirubin [endoplasmic reticulum]
   Evidence: PMID 12883891, 12856180, 11023036, 1554704, 18021224, 4553030, 793184, 8725559, 8781017, 12739169
   MetaNetX MNXR96262

33. MAR05004
   bilirubin [cytosol] + Na+ [cytosol] → bilirubin [endoplasmic reticulum] + Na+ [endoplasmic reticulum]
   Genes: CP
   Evidence: PMID 11023036, 1554704, 18021224, 4553030, 8725559
   MetaNetX MNXR105407 Closed in the default model.

34. MAR06117
   glutathionyl-leukotriene C4 [cytosol] + HCO3- [cytosol] + reverse triiodthyronine [extracellular] ⇌ glutathionyl-leukotriene C4 [extracellular] + HCO3- [extracellular] + reverse triiodthyronine [cytosol]
   Genes: SLCO1A2 and SLCO1B3
   Evidence: PMID 14579113, 11076396
   MetaNetX MNXR106109

35. MAR06139
   glutathionyl-leukotriene C4 [cytosol] + HCO3- [cytosol] + LTD4 [extracellular] ⇌ glutathionyl-leukotriene C4 [extracellular] + HCO3- [extracellular] + LTD4 [cytosol]
   Genes: SLCO1B1
   Evidence: PMID 14579113, 11076396
   MetaNetX MNXR106130

36. MAR06142
   20-hydroxy-arachidonate [cytosol] + glutathionyl-leukotriene C4 [extracellular] + HCO3- [extracellular] → 20-hydroxy-arachidonate [extracellular] + glutathionyl-leukotriene C4 [cytosol] + HCO3- [cytosol]
   Genes: SLCO1B1
   Evidence: PMID 14579113, 11076396
   MetaNetX MNXR106133 Closed in the default model.

37. MAR01898
   glutathionyl-leukotriene C4 [cytosol] + HCO3- [cytosol] + noradrenaline [extracellular] → glutathionyl-leukotriene C4 [extracellular] + HCO3- [extracellular] + noradrenaline [cytosol]
   Genes: SLC7A9 or SLCO1A2 or SLCO1B3
   Evidence: PMID 14579113
   MetaNetX MNXR106300 Closed in the default model.

38. MAR06143
   20-hydroxy-arachidonate [cytosol] + HCO3- [extracellular] + S-glutathionyl-2-4-dinitrobenzene [extracellular] → 20-hydroxy-arachidonate [extracellular] + HCO3- [cytosol] + S-glutathionyl-2-4-dinitrobenzene [cytosol]
   Genes: SLCO1B1
   Evidence: PMID 14579113, 11076396
   MetaNetX MNXR106134 Closed in the default model.

39. MAR01878
   HCO3- [cytosol] + taurocholate [extracellular] → HCO3- [extracellular] + taurocholate [cytosol]
   Genes: SLCO1A2 or SLCO4A1 or SLCO1B3 or SLCO1B1
   MetaNetX MNXR104742

40. MAR06144
   20-hydroxy-arachidonate [cytosol] + HCO3- [extracellular] + S-glutathionyl-ethacrynic acid [extracellular] → 20-hydroxy-arachidonate [extracellular] + HCO3- [cytosol] + S-glutathionyl-ethacrynic acid [cytosol]
   Genes: SLCO1B1
   Evidence: PMID 14579113, 11076396
   MetaNetX MNXR106135 Closed in the default model.

41. MAR01899
   HCO3- [cytosol] + noradrenaline [extracellular] + S-glutathionyl-2-4-dinitrobenzene [cytosol] → HCO3- [extracellular] + noradrenaline [cytosol] + S-glutathionyl-2-4-dinitrobenzene [extracellular]
   Genes: SLC7A9 or SLCO1A2 or SLCO1B3
   Evidence: PMID 14579113
   MetaNetX MNXR106301 Closed in the default model.

42. MAR06200
   HCO3- [cytosol] + prostaglandin F2alpha [extracellular] + S-glutathionyl-2-4-dinitrobenzene [cytosol] ⇌ HCO3- [extracellular] + prostaglandin F2alpha [cytosol] + S-glutathionyl-2-4-dinitrobenzene [extracellular]
   Genes: SLCO1B1
   Evidence: PMID 14579113, 11076396
   MetaNetX MNXR106191

43. MAR06215
   GSH [cytosol] + HCO3- [cytosol] + serotonin [extracellular] ⇌ GSH [extracellular] + HCO3- [extracellular] + serotonin [cytosol]
   Genes: SLCO1A2 and SLCO1B3
   Evidence: PMID 14579113
   MetaNetX MNXR106207

44. MAR06220
   20-hydroxy-arachidonate [cytosol] + GSH [extracellular] + HCO3- [extracellular] → 20-hydroxy-arachidonate [extracellular] + GSH [cytosol] + HCO3- [cytosol]
   Genes: SLCO2A1
   Evidence: PMID 11076394, 11076396, 14579113
   MetaNetX MNXR106212 Closed in the default model.

45. MAR08771
   ATP [cytosol] + GSH [cytosol] + H2O [cytosol] → ADP [cytosol] + GSH [mitochondria] + H+ [cytosol] + Pi [cytosol]
   Rhea 29792, 29791; MetaNetX MNXR100447 Closed in the default model.

46. MAR06391
   AKG [cytosol] + GSH [mitochondria] ⇌ AKG [mitochondria] + GSH [cytosol]
   Genes: SLC25A11
   Evidence: PMID 15845418
   MetaNetX MNXR106328

47. MAR08022
   AKG [cytosol] + L-2-aminoadipate [mitochondria] ⇌ AKG [mitochondria] + L-2-aminoadipate [cytosol]
   Genes: SLC25A21
   MetaNetX MNXR94780

48. MAR04237
   2-oxoadipate [cytosol] + AKG [mitochondria] → 2-oxoadipate [mitochondria] + AKG [cytosol]
   Genes: SLC25A21
   Evidence: PMID 14598172
   MetaNetX MNXR94819 Closed in the default model.

49. MAR06014
   AKG [cytosol] + pyruvate [extracellular] → AKG [extracellular] + pyruvate [cytosol]
   Genes: SLC16A8 or SLC16A6 or SLC16A7 or SLC16A3 or SLC16A1 or SLC16A4 or SLC16A5
   Evidence: PMID 12739169
   MetaNetX MNXR105995 Closed in the default model.

50. MAR04933
   AKG [extracellular] + Na+ [extracellular] → AKG [cytosol] + Na+ [cytosol]
   Genes: SLC25A19
   Evidence: PMID 11287335, 11327718
   MetaNetX MNXR95660

51. MAR06022
   acetate [extracellular] + AKG [cytosol] → acetate [cytosol] + AKG [extracellular]
   Genes: SLC16A8 or SLC16A6 or SLC16A7 or SLC16A3 or SLC16A1 or SLC16A4 or SLC16A5
   Evidence: PMID 12739169
   MetaNetX MNXR106003 Closed in the default model.

52. MAR06001
   acetate [cytosol] + acetoacetate [extracellular] → acetate [extracellular] + acetoacetate [cytosol]
   Genes: SLC16A8 or SLC16A6 or SLC16A7 or SLC16A3 or SLC16A1 or SLC16A4 or SLC16A5
   Evidence: PMID 12739169
   MetaNetX MNXR105982 Closed in the default model.

53. MAR04934
   acetate [extracellular] + Na+ [extracellular] → acetate [cytosol] + Na+ [cytosol]
   Evidence: PMID 12107270, 12739169, 12829793, 17245649, 18375207, 8476015, 8557697, 9786900
   MetaNetX MNXR95430 Closed in the default model.

54. MAR06015
   acetate [cytosol] + pyruvate [extracellular] ⇌ acetate [extracellular] + pyruvate [cytosol]
   Genes: SLC16A8 or SLC16A6 or SLC16A7 or SLC16A3 or SLC16A1 or SLC16A4 or SLC16A5
   Evidence: PMID 12739169
   MetaNetX MNXR105996

55. MAR04935
   acetate [extracellular] + H+ [extracellular] → acetate [cytosol] + H+ [cytosol]
   Genes: SLC16A8 or SLC16A6 or SLC16A7 or SLC16A3 or SLC16A1 or SLC16A4 or SLC16A5
   Evidence: PMID 12107270, 12739169, 12829793, 17173541, 17245649, 18305372, 18375207, 8476015, 8557697, 9651205, 9786900
   MetaNetX MNXR95429 Closed in the default model.

56. MAR06031
   acetate [cytosol] + formate [extracellular] → acetate [extracellular] + formate [cytosol]
   Genes: SLC16A8 or SLC16A6 or SLC16A7 or SLC16A3 or SLC16A1 or SLC16A4 or SLC16A5
   Evidence: PMID 12739169
   MetaNetX MNXR106012 Closed in the default model.

57. MAR06008
   2-hydroxybutyrate [cytosol] + acetate [extracellular] → 2-hydroxybutyrate [extracellular] + acetate [cytosol]
   Genes: SLC16A8 or SLC16A6 or SLC16A7 or SLC16A3 or SLC16A1 or SLC16A4 or SLC16A5
   Evidence: PMID 12739169
   MetaNetX MNXR105989 Closed in the default model.

58. MAR06054
   (R)-3-hydroxybutanoate [cytosol] + 2-hydroxybutyrate [extracellular] → (R)-3-hydroxybutanoate [extracellular] + 2-hydroxybutyrate [cytosol]
   Genes: SLC16A8 or SLC16A6 or SLC16A7 or SLC16A3 or SLC16A1 or SLC16A4 or SLC16A5
   Evidence: PMID 12739169
   MetaNetX MNXR106035 Closed in the default model.

59. MAR05018
   (R)-3-hydroxybutanoate [extracellular] + H+ [extracellular] → (R)-3-hydroxybutanoate [cytosol] + H+ [cytosol]
   Genes: SLC16A8 or SLC16A6 or SLC16A7 or SLC16A3 or SLC16A1 or SLC16A4 or SLC16A5
   Evidence: PMID 12739169, 18305372
   MetaNetX MNXR96249 Closed in the default model.

60. MAR06021
   (R)-3-hydroxybutanoate [cytosol] + pyruvate [extracellular] → (R)-3-hydroxybutanoate [extracellular] + pyruvate [cytosol]
   Genes: SLC16A8 or SLC16A6 or SLC16A7 or SLC16A3 or SLC16A1 or SLC16A4 or SLC16A5
   Evidence: PMID 12739169
   MetaNetX MNXR106002 Closed in the default model.

61. MAR06047
   (R)-3-hydroxybutanoate [cytosol] + acetoacetate [extracellular] ⇌ (R)-3-hydroxybutanoate [extracellular] + acetoacetate [cytosol]
   Genes: SLC16A8 or SLC16A6 or SLC16A7 or SLC16A3 or SLC16A1 or SLC16A4 or SLC16A5
   Evidence: PMID 12739169
   MetaNetX MNXR106028

62. MAR06000
   acetoacetate [cytosol] + pyruvate [extracellular] → acetoacetate [extracellular] + pyruvate [cytosol]
   Genes: SLC16A8 or SLC16A6 or SLC16A7 or SLC16A3 or SLC16A1 or SLC16A4 or SLC16A5
   Evidence: PMID 12739169
   MetaNetX MNXR105475 Closed in the default model.

63. MAR04976
   acetoacetate [extracellular] + H+ [extracellular] → acetoacetate [cytosol] + H+ [cytosol]
   Genes: SLC16A8 or SLC16A6 or SLC16A7 or SLC16A3 or SLC16A1 or SLC16A4 or SLC16A5
   Evidence: PMID 12107270, 12739169, 12829793, 17173541, 17245649, 18305372, 18375207, 8476015, 8557697, 9786900
   MetaNetX MNXR95207 Closed in the default model.

64. MAR06002
   acetoacetate [cytosol] + formate [extracellular] → acetoacetate [extracellular] + formate [cytosol]
   Genes: SLC16A8 or SLC16A6 or SLC16A7 or SLC16A3 or SLC16A1 or SLC16A4 or SLC16A5
   Evidence: PMID 12739169
   MetaNetX MNXR105983 Closed in the default model.

65. MAR06004
   acetoacetate [extracellular] + L-lactate [cytosol] → acetoacetate [cytosol] + L-lactate [extracellular]
   Genes: SLC16A8 or SLC16A6 or SLC16A7 or SLC16A3 or SLC16A1 or SLC16A4 or SLC16A5
   Evidence: PMID 12739169
   MetaNetX MNXR105985 Closed in the default model.

66. MAR06003
   acetoacetate [cytosol] + propanoate [extracellular] → acetoacetate [extracellular] + propanoate [cytosol]
   Genes: SLC16A8 or SLC16A6 or SLC16A7 or SLC16A3 or SLC16A1 or SLC16A4 or SLC16A5
   Evidence: PMID 12739169
   MetaNetX MNXR105984 Closed in the default model.

67. MAR06006
   2-hydroxybutyrate [cytosol] + acetoacetate [extracellular] → 2-hydroxybutyrate [extracellular] + acetoacetate [cytosol]
   Genes: SLC16A8 or SLC16A6 or SLC16A7 or SLC16A3 or SLC16A1 or SLC16A4 or SLC16A5
   Evidence: PMID 12739169
   MetaNetX MNXR105987 Closed in the default model.

68. MAR08075
   2-hydroxybutyrate [extracellular] + H+ [extracellular] → 2-hydroxybutyrate [cytosol] + H+ [cytosol]
   Genes: SLC16A7 or SLC16A3 or SLC16A1
   MetaNetX MNXR94797

69. MAR06007
   2-hydroxybutyrate [cytosol] + pyruvate [extracellular] → 2-hydroxybutyrate [extracellular] + pyruvate [cytosol]
   Genes: SLC16A8 or SLC16A6 or SLC16A7 or SLC16A3 or SLC16A1 or SLC16A4 or SLC16A5
   Evidence: PMID 12739169
   MetaNetX MNXR105988 Closed in the default model.

70. MAR06020
   pyruvate [cytosol] + retinoate [extracellular] → pyruvate [extracellular] + retinoate [cytosol]
   Genes: SLC16A8 or SLC16A6 or SLC16A7 or SLC16A3 or SLC16A1 or SLC16A4 or SLC16A5
   Evidence: PMID 12739169
   MetaNetX MNXR106001 Closed in the default model.

71. MAR04928
   H+ [extracellular] + pyruvate [extracellular] → H+ [cytosol] + pyruvate [cytosol]
   Genes: SLC16A8 or SLC16A6 or SLC16A7 or SLC16A3 or SLC16A1 or SLC16A4 or SLC16A5
   Evidence: PMID 12739169, 18305372
   Rhea 64721, 64720; MetaNetX MNXR103385 Closed in the default model.

72. MAR04926
   H+ [cytosol] + pyruvate [cytosol] → H+ [mitochondria] + pyruvate [mitochondria]
   Genes: MPC1 or MPC2 or MPC1L
   Evidence: PMID 12739169, 18305372
   MetaNetX MNXR103385

73. MAR05426
   acetoacetate [cytosol] + pyruvate [mitochondria] → acetoacetate [mitochondria] + pyruvate [cytosol]
   MetaNetX MNXR105475 Closed in the default model.

74. MAR04930
   H+ [cytosol] + pyruvate [cytosol] ⇌ H+ [peroxisome] + pyruvate [peroxisome]
   Genes: SLC16A8 or SLC16A6 or SLC16A7 or SLC16A3 or SLC16A1 or SLC16A4 or SLC16A5
   Evidence: PMID 12739169, 18305372
   Rhea 64723, 64720; MetaNetX MNXR103385

75. MAR06016
   formate [cytosol] + pyruvate [extracellular] → formate [extracellular] + pyruvate [cytosol]
   Genes: SLC16A8 or SLC16A6 or SLC16A7 or SLC16A3 or SLC16A1 or SLC16A4 or SLC16A5
   Evidence: PMID 12739169
   MetaNetX MNXR105997 Closed in the default model.

76. MAR06009
   2-hydroxybutyrate [cytosol] + formate [extracellular] → 2-hydroxybutyrate [extracellular] + formate [cytosol]
   Genes: SLC16A8 or SLC16A6 or SLC16A7 or SLC16A3 or SLC16A1 or SLC16A4 or SLC16A5
   Evidence: PMID 12739169
   MetaNetX MNXR105990 Closed in the default model.

77. MAR06037
   formate [cytosol] + propanoate [extracellular] → formate [extracellular] + propanoate [cytosol]
   Genes: SLC16A8 or SLC16A6 or SLC16A7 or SLC16A3 or SLC16A1 or SLC16A4 or SLC16A5
   Evidence: PMID 12739169
   MetaNetX MNXR106018 Closed in the default model.

78. MAR06023
   AKG [cytosol] + formate [extracellular] → AKG [extracellular] + formate [cytosol]
   Genes: SLC16A8 or SLC16A6 or SLC16A7 or SLC16A3 or SLC16A1 or SLC16A4 or SLC16A5
   Evidence: PMID 12739169
   MetaNetX MNXR106004 Closed in the default model.

79. MAR05992
   AKG [extracellular] + 3 Na+ [extracellular] → AKG [cytosol] + 3 Na+ [cytosol]
   Genes: SLC13A3
   Evidence: PMID 12739168, 12915942
   MetaNetX MNXR95662 Closed in the default model.

80. MAR06024
   AKG [cytosol] + propanoate [extracellular] → AKG [extracellular] + propanoate [cytosol]
   Genes: SLC16A8 or SLC16A6 or SLC16A7 or SLC16A3 or SLC16A1 or SLC16A4 or SLC16A5
   Evidence: PMID 12739169
   MetaNetX MNXR106005 Closed in the default model.

81. MAR06029
   (R)-3-hydroxybutanoate [cytosol] + AKG [extracellular] → (R)-3-hydroxybutanoate [extracellular] + AKG [cytosol]
   Genes: SLC16A8 or SLC16A6 or SLC16A7 or SLC16A3 or SLC16A1 or SLC16A4 or SLC16A5
   Evidence: PMID 12739169
   MetaNetX MNXR106010 Closed in the default model.

82. MAR06025
   acetoacetate [extracellular] + AKG [cytosol] → acetoacetate [cytosol] + AKG [extracellular]
   Genes: SLC16A8 or SLC16A6 or SLC16A7 or SLC16A3 or SLC16A1 or SLC16A4 or SLC16A5
   Evidence: PMID 12739169
   MetaNetX MNXR106006 Closed in the default model.

83. MAR06005
   acetoacetate [cytosol] + retinoate [extracellular] → acetoacetate [extracellular] + retinoate [cytosol]
   Genes: SLC16A8 or SLC16A6 or SLC16A7 or SLC16A3 or SLC16A1 or SLC16A4 or SLC16A5
   Evidence: PMID 12739169
   MetaNetX MNXR105986 Closed in the default model.

84. MAR06035
   acetate [cytosol] + retinoate [extracellular] ⇌ acetate [extracellular] + retinoate [cytosol]
   Genes: SLC16A8 or SLC16A6 or SLC16A7 or SLC16A3 or SLC16A1 or SLC16A4 or SLC16A5
   Evidence: PMID 12739169
   MetaNetX MNXR106016

85. MAR06032
   acetate [cytosol] + propanoate [extracellular] ⇌ acetate [extracellular] + propanoate [cytosol]
   Genes: SLC16A8 or SLC16A6 or SLC16A7 or SLC16A3 or SLC16A1 or SLC16A4 or SLC16A5
   Evidence: PMID 12739169
   MetaNetX MNXR106013

86. MAR06033
   acetate [extracellular] + L-lactate [cytosol] → acetate [cytosol] + L-lactate [extracellular]
   Genes: SLC16A8 or SLC16A6 or SLC16A7 or SLC16A3 or SLC16A1 or SLC16A4 or SLC16A5
   Evidence: PMID 12739169
   MetaNetX MNXR106014 Closed in the default model.

87. MAR06034
   acetate [cytosol] + butyrate [extracellular] → acetate [extracellular] + butyrate [cytosol]
   Genes: SLC16A8 or SLC16A6 or SLC16A7 or SLC16A3 or SLC16A1 or SLC16A4 or SLC16A5
   Evidence: PMID 12739169
   MetaNetX MNXR106015 Closed in the default model.

88. MAR06036
   (R)-3-hydroxybutanoate [cytosol] + acetate [extracellular] → (R)-3-hydroxybutanoate [extracellular] + acetate [cytosol]
   Genes: SLC16A8 or SLC16A6 or SLC16A7 or SLC16A3 or SLC16A1 or SLC16A4 or SLC16A5
   Evidence: PMID 12739169
   MetaNetX MNXR106017 Closed in the default model.

89. MAR05292
   acetate [cytosol] ⇌ acetate [mitochondria]
   Genes: SLC16A12 or SLC16A9 or SLC16A13
   Evidence: PMID 11004451, 911815
   Rhea 27817, 27814; MetaNetX MNXR95429

90. MAR09679
   acetate [peroxisome] ⇌ acetate [cytosol]
   Rhea 27817, 27814

91. MAR08496
   acetate [cytosol] ⇌ acetate [Golgi apparatus]
   Genes: SLC16A12 or SLC16A9 or SLC16A13
   Rhea 27817, 27814; MetaNetX MNXR95431

92. Acetate Mitochondrial Transport via Proton Symport (MAR00061), EC 2.1.1.4
   acetate [cytosol] + H+ [cytosol] → acetate [mitochondria] + H+ [mitochondria]
   Evidence: PMID 10198029, 15755952
   MetaNetX MNXR95429 Closed in the default model.

93. MAR06019
   butyrate [cytosol] + pyruvate [extracellular] → butyrate [extracellular] + pyruvate [cytosol]
   Genes: SLC16A8 or SLC16A6 or SLC16A7 or SLC16A3 or SLC16A1 or SLC16A4 or SLC16A5
   Evidence: PMID 12739169
   MetaNetX MNXR106000 Closed in the default model.

94. MAR00155
   butyrate [extracellular] → butyrate [cytosol]
   Genes: SLC27A6 or FABP3 or SLC27A1 or CD36 or SLC27A3 or FABP2 or FABP1 or FABP7 or FABP5 or SLC27A4 or FABP6 or FABP4 or FABP12 or FABP9 Closed in the default model.

95. MAR06039
   butyrate [cytosol] + formate [extracellular] → butyrate [extracellular] + formate [cytosol]
   Genes: SLC16A8 or SLC16A6 or SLC16A7 or SLC16A3 or SLC16A1 or SLC16A4 or SLC16A5
   Evidence: PMID 12739169
   MetaNetX MNXR106020 Closed in the default model.

96. MAR06012
   2-hydroxybutyrate [cytosol] + butyrate [extracellular] → 2-hydroxybutyrate [extracellular] + butyrate [cytosol]
   Genes: SLC16A8 or SLC16A6 or SLC16A7 or SLC16A3 or SLC16A1 or SLC16A4 or SLC16A5
   Evidence: PMID 12739169
   MetaNetX MNXR105993 Closed in the default model.

97. MAR06043
   butyrate [cytosol] + propanoate [extracellular] → butyrate [extracellular] + propanoate [cytosol]
   Genes: SLC16A8 or SLC16A6 or SLC16A7 or SLC16A3 or SLC16A1 or SLC16A4 or SLC16A5
   Evidence: PMID 12739169
   MetaNetX MNXR106024 Closed in the default model.

98. MAR06027
   AKG [cytosol] + butyrate [extracellular] → AKG [extracellular] + butyrate [cytosol]
   Genes: SLC16A8 or SLC16A6 or SLC16A7 or SLC16A3 or SLC16A1 or SLC16A4 or SLC16A5
   Evidence: PMID 12739169
   MetaNetX MNXR106008 Closed in the default model.

99. MAR06030
   2-hydroxybutyrate [cytosol] + AKG [extracellular] → 2-hydroxybutyrate [extracellular] + AKG [cytosol]
   Genes: SLC16A8 or SLC16A6 or SLC16A7 or SLC16A3 or SLC16A1 or SLC16A4 or SLC16A5
   Evidence: PMID 12739169
   MetaNetX MNXR106011 Closed in the default model.

100. MAR06026
   AKG [cytosol] + L-lactate [extracellular] → AKG [extracellular] + L-lactate [cytosol]
   Genes: SLC16A8 or SLC16A6 or SLC16A7 or SLC16A3 or SLC16A1 or SLC16A4 or SLC16A5
   Evidence: PMID 12739169
   MetaNetX MNXR106007 Closed in the default model.

101. Transport of Kynurenic Acid (MAR09576)
   AKG [cytosol] + 4-hydroxy-2-quinolinecarboxylic acid [extracellular] ⇌ 4-hydroxy-2-quinolinecarboxylic acid [cytosol] + AKG [extracellular]
   Genes: SLC22A8 or SLC22A6

102. Transport of 2-Oxoadipate by Alpha-Ketoglutarate Antiport (MAR09967), EC 3.1.1.4
   2-oxoadipate [cytosol] + AKG [extracellular] → AKG [cytosol] + 2-oxoadipate [extracellular] Closed in the default model.

103. MAR06028
   AKG [cytosol] + retinoate [extracellular] → AKG [extracellular] + retinoate [cytosol]
   Genes: SLC16A8 or SLC16A6 or SLC16A7 or SLC16A3 or SLC16A1 or SLC16A4 or SLC16A5
   Evidence: PMID 12739169
   MetaNetX MNXR106009 Closed in the default model.

104. Transport of Homovanillate by Oat3 (MAR11223)
   AKG [extracellular] + homovanillate [cytosol] ⇌ AKG [cytosol] + homovanillate [extracellular]
   Genes: SLC22A8
   Evidence: PMID 11967025, 12679720, 21865262

105. MAR09623
   AKG [cytosol] + dehydroepiandrosterone sulfate [extracellular] → AKG [extracellular] + dehydroepiandrosterone sulfate [cytosol]
   Genes: SLC22A7 or SLC22A11 Closed in the default model.

106. Transport of 3-Hydroxy-Glutarate, Extracellular, Antiport (MAR11518)
   AKG [extracellular] + 3-Hydroxy-Glutarate [cytosol] ⇌ AKG [cytosol] + 3-Hydroxy-Glutarate [extracellular]
   Genes: SLC22A8

107. MAR09624
   AKG [cytosol] + estrone 3-sulfate [extracellular] → AKG [extracellular] + estrone 3-sulfate [cytosol]
   Genes: SLC22A7 or SLC22A11 Closed in the default model.

108. Transport of 2-Hydroxy-Glutarate, Extracellular, Antiport (MAR11731)
   AKG [extracellular] + 2-Hydroxy-Glutarate [cytosol] → AKG [cytosol] + 2-Hydroxy-Glutarate [extracellular]
   Genes: SLC22A8 Closed in the default model.

109. MAR04851
   AKG [cytosol] + succinate [mitochondria] ⇌ AKG [mitochondria] + succinate [cytosol]
   Genes: SLC25A10
   Evidence: PMID 14598172, 17173541, 18406340, 10585886, 4424886, 4441366, 5099217, 8329439
   MetaNetX MNXR105393

110. MAR04852
   AKG [cytosol] + malate [mitochondria] ⇌ AKG [mitochondria] + malate [cytosol]
   Genes: SLC25A11
   Evidence: PMID 14598172, 17173541, 18406340, 10585886, 4424886, 4441366, 5099217, 8329439
   MetaNetX MNXR95659

111. MAR06286
   AKG [mitochondria] + citrate [cytosol] + H+ [cytosol] → AKG [cytosol] + citrate [mitochondria] + H+ [mitochondria]
   Genes: SLC25A1
   Evidence: PMID 14598172
   MetaNetX MNXR106262

112. MAR06330
   AKG [cytosol] + Pi [mitochondria] → AKG [mitochondria] + Pi [cytosol]
   Genes: SLC25A10
   Evidence: PMID 14598172, 10585886, 4424886, 4441366, 5099217, 8329439
   MetaNetX MNXR106292

113. MAR06289
   AKG [mitochondria] + H+ [cytosol] + isocitrate [cytosol] → AKG [cytosol] + H+ [mitochondria] + isocitrate [mitochondria]
   Genes: SLC25A1
   Evidence: PMID 14598172
   MetaNetX MNXR106265

114. MAR00713
   AKG [cytosol] + isocitrate [peroxisome] → AKG [peroxisome] + isocitrate [cytosol]
   Genes: HIF1A
   Evidence: PMID 16919238, 14598172, 18406340, 8132483, 16919238, 17173541
   MetaNetX MNXR95658

115. MAR04972
   citrate [cytosol] + isocitrate [mitochondria] ⇌ citrate [mitochondria] + isocitrate [cytosol]
   Genes: SLC25A1
   Evidence: PMID 14598172
   MetaNetX MNXR96755

116. MAR04964
   citrate [mitochondria] + H+ [mitochondria] + malate [cytosol] → citrate [cytosol] + H+ [cytosol] + malate [mitochondria]
   Genes: SLC25A1
   Evidence: PMID 14598172, 18406340, 8132483, 16919238, 17173541
   MetaNetX MNXR96753

117. MAR04971
   citrate [mitochondria] + PEP [cytosol] ⇌ citrate [cytosol] + PEP [mitochondria]
   Genes: SLC25A1
   Evidence: PMID 14598172
   MetaNetX MNXR96754

118. MAR06276
   cis-aconitate [cytosol] + citrate [mitochondria] ⇌ cis-aconitate [mitochondria] + citrate [cytosol]
   Genes: SLC25A1
   Evidence: PMID 14598172
   MetaNetX MNXR106253

119. MAR06277
   cis-aconitate [cytosol] + isocitrate [mitochondria] ⇌ cis-aconitate [mitochondria] + isocitrate [cytosol]
   Genes: SLC25A1
   Evidence: PMID 14598172
   MetaNetX MNXR106254

120. MAR06298
   cis-aconitate [mitochondria] + PEP [cytosol] ⇌ cis-aconitate [cytosol] + PEP [mitochondria]
   Genes: SLC25A1
   Evidence: PMID 14598172
   MetaNetX MNXR106274

121. MAR06293
   AKG [mitochondria] + cis-aconitate [cytosol] + H+ [cytosol] → AKG [cytosol] + cis-aconitate [mitochondria] + H+ [mitochondria]
   Genes: SLC25A1
   Evidence: PMID 14598172
   MetaNetX MNXR106269

122. MAR07797
   AKG [cytosol] → AKG [peroxisome]
   MetaNetX MNXR95663 Closed in the default model.

123. Mitochondrial Carrier (Mc) Tcdb:2.A.29.7.2 (MAR02303)
   AKG [cytosol] + isocitrate [mitochondria] ⇌ AKG [mitochondria] + isocitrate [cytosol]
   Genes: SLC25A1
   Evidence: PMID 14598172, 16919238, 17173541, 18406340, 8132483
   MetaNetX MNXR95658

124. Mitochondrial Carrier (Mc) Tcdb:2.A.29.7.2 (MAR02405)
   AKG [cytosol] + citrate [mitochondria] ⇌ AKG [mitochondria] + citrate [cytosol]
   Genes: SLC25A1
   Evidence: PMID 14598172, 16919238, 17173541, 18406340, 8132483
   MetaNetX MNXR95654

125. Mitochondrial Carrier (Mc) Tcdb:2.A.29.7.2 (MAR02416)
   AKG [cytosol] + cis-aconitate [mitochondria] ⇌ AKG [mitochondria] + cis-aconitate [cytosol]
   Genes: SLC25A1
   Evidence: PMID 14598172, 16919238, 17173541, 18406340, 8132483
   MetaNetX MNXR106258

126. MAR06294
   cis-aconitate [cytosol] + H+ [cytosol] + succinate [mitochondria] → cis-aconitate [mitochondria] + H+ [mitochondria] + succinate [cytosol]
   Genes: SLC25A1
   Evidence: PMID 14598172
   MetaNetX MNXR106270

127. Mitochondrial Carrier (Mc) Tcdb:2.A.29.7.2 (MAR02418)
   cis-aconitate [mitochondria] + succinate [cytosol] ⇌ cis-aconitate [cytosol] + succinate [mitochondria]
   Genes: SLC25A1
   Evidence: PMID 14598172, 16919238, 17173541, 18406340, 8132483
   MetaNetX MNXR106259

128. MAR06295
   cis-aconitate [cytosol] + H+ [cytosol] + malate [mitochondria] → cis-aconitate [mitochondria] + H+ [mitochondria] + malate [cytosol]
   Genes: SLC25A1
   Evidence: PMID 14598172
   MetaNetX MNXR106271

129. Mitochondrial Carrier (Mc) Tcdb:2.A.29.7.2 (MAR02420)
   cis-aconitate [mitochondria] + malate [cytosol] ⇌ cis-aconitate [cytosol] + malate [mitochondria]
   Genes: SLC25A1
   Evidence: PMID 14598172, 16919238, 17173541, 18406340, 8132483
   MetaNetX MNXR106260

130. MAR06296
   cis-aconitate [cytosol] + H+ [cytosol] + oxalate [mitochondria] → cis-aconitate [mitochondria] + H+ [mitochondria] + oxalate [cytosol]
   Genes: SLC25A1
   Evidence: PMID 14598172
   MetaNetX MNXR106272

131. Mitochondrial Carrier (Mc) Tcdb:2.A.29.7.2 (MAR02422)
   cis-aconitate [mitochondria] + oxalate [cytosol] ⇌ cis-aconitate [cytosol] + oxalate [mitochondria]
   Genes: SLC25A1
   Evidence: PMID 14598172, 16919238, 17173541, 18406340, 8132483
   MetaNetX MNXR106261

132. Transport of Cis-Aconitate, Extracellular (MAR09928)
   cis-aconitate [cytosol] + 3 Na+ [cytosol] → 3 Na+ [extracellular] + cis-aconitate [extracellular] Closed in the default model.

133. MAR06288
   citrate [cytosol] + H+ [cytosol] + oxalate [mitochondria] → citrate [mitochondria] + H+ [mitochondria] + oxalate [cytosol]
   Genes: SLC25A1
   Evidence: PMID 14598172
   MetaNetX MNXR106264

134. MAR04957
   citrate [mitochondria] → citrate [cytosol]

135. MAR06287
   citrate [cytosol] + H+ [cytosol] + succinate [mitochondria] → citrate [mitochondria] + H+ [mitochondria] + succinate [cytosol]
   Genes: SLC25A1
   Evidence: PMID 14598172
   MetaNetX MNXR106263

136. Citrate Transport, Mitochondrial (MAR00125), EC 4.2.1.56
   citrate [cytosol] + malate [mitochondria] ⇌ citrate [mitochondria] + malate [cytosol]
   Genes: SLC25A1
   Evidence: PMID 14598172
   MetaNetX MNXR96753

137. Mitochondrial Carrier (Mc) Tcdb:2.A.29.7.2 (MAR02220)
   citrate [cytosol] + succinate [mitochondria] ⇌ citrate [mitochondria] + succinate [cytosol]
   Genes: SLC25A1
   Evidence: PMID 14598172, 16919238, 17173541, 18406340, 8132483
   Rhea 28838, 28835; MetaNetX MNXR96752

138. Mitochondrial Carrier (Mc) Tcdb:2.A.29.7.2 (MAR02406)
   citrate [mitochondria] + oxalate [cytosol] ⇌ citrate [cytosol] + oxalate [mitochondria]
   Genes: SLC25A1
   Evidence: PMID 14598172, 16919238, 17173541, 18406340, 8132483
   MetaNetX MNXR106255

139. MAR06292
   H+ [cytosol] + isocitrate [cytosol] + oxalate [mitochondria] → H+ [mitochondria] + isocitrate [mitochondria] + oxalate [cytosol]
   Genes: SLC25A1
   Evidence: PMID 14598172
   MetaNetX MNXR106268

140. MAR06297
   isocitrate [mitochondria] + PEP [cytosol] ⇌ isocitrate [cytosol] + PEP [mitochondria]
   Genes: SLC25A1
   Evidence: PMID 14598172
   MetaNetX MNXR106273

141. MAR06290
   H+ [cytosol] + isocitrate [cytosol] + succinate [mitochondria] → H+ [mitochondria] + isocitrate [mitochondria] + succinate [cytosol]
   Genes: SLC25A1
   Evidence: PMID 14598172
   MetaNetX MNXR106266

142. Mitochondrial Carrier (Mc) Tcdb:2.A.29.7.2 (MAR02216)
   isocitrate [mitochondria] + malate [cytosol] ⇌ isocitrate [cytosol] + malate [mitochondria]
   Genes: SLC25A1
   Evidence: PMID 14598172, 16919238, 17173541, 18406340, 8132483
   MetaNetX MNXR101344

143. MAR06291
   H+ [cytosol] + isocitrate [cytosol] + malate [mitochondria] → H+ [mitochondria] + isocitrate [mitochondria] + malate [cytosol]
   Genes: SLC25A1
   Evidence: PMID 14598172
   MetaNetX MNXR106267

144. Mitochondrial Carrier (Mc) Tcdb:2.A.29.7.2 (MAR02413)
   isocitrate [mitochondria] + succinate [cytosol] ⇌ isocitrate [cytosol] + succinate [mitochondria]
   Genes: SLC25A1
   Evidence: PMID 14598172, 16919238, 17173541, 18406340, 8132483
   MetaNetX MNXR106256

145. MAR06986
   isocitrate [cytosol] ⇌ isocitrate [peroxisome]

146. Mitochondrial Carrier (Mc) Tcdb:2.A.29.7.2 (MAR02414)
   isocitrate [mitochondria] + oxalate [cytosol] ⇌ isocitrate [cytosol] + oxalate [mitochondria]
   Genes: SLC25A1
   Evidence: PMID 14598172, 16919238, 17173541, 18406340, 8132483
   MetaNetX MNXR106257

147. Transport of Isocitrate (MAR09831)
   isocitrate [extracellular] ⇌ isocitrate [cytosol]

148. MAR04854
   fumarate [cytosol] + succinate [mitochondria] ⇌ fumarate [mitochondria] + succinate [cytosol]
   Genes: SLC25A10
   Evidence: PMID 14598172, 17173541, 18406340, 10585886, 4424886, 4441366, 5099217, 8329439
   Rhea 29326, 29323; MetaNetX MNXR104633

149. MAR04855
   fumarate [cytosol] + malate [mitochondria] ⇌ fumarate [mitochondria] + malate [cytosol]
   Genes: SLC25A11
   Evidence: PMID 14598172, 17173541, 18406340, 10585886, 4424886, 4441366, 5099217, 8329439
   MetaNetX MNXR105394

150. MAR06521
   fumarate [cytosol] + thiosulfate [mitochondria] ⇌ fumarate [mitochondria] + thiosulfate [cytosol]
   Genes: SLC25A10
   MetaNetX MNXR99710

151. MAR08741
   fumarate [cytosol] + sulfite [mitochondria] ⇌ fumarate [mitochondria] + sulfite [cytosol]
   Genes: SLC25A10
   MetaNetX MNXR99716

152. MAR08742
   fumarate [cytosol] + sulfate [mitochondria] ⇌ fumarate [mitochondria] + sulfate [cytosol]
   Genes: SLC25A10
   MetaNetX MNXR99710

153. MAR01913
   2 ATP [cytosol] + 2 H2O [cytosol] + sulfate [cytosol] → 2 ADP [cytosol] + 2 H+ [cytosol] + 2 Pi [cytosol] + sulfate [extracellular]
   Evidence: PMID 15297262
   MetaNetX MNXR105437 Closed in the default model.

154. MAR01914
   HCO3- [cytosol] + sulfate [extracellular] → HCO3- [extracellular] + sulfate [cytosol]
   Genes: SLC26A3 or SLC26A8 or SLC26A1 or SLC26A7 or SLC26A2 or SLC26A9 or SLC26A11
   Evidence: PMID 12759755 Closed in the default model.

155. MAR06224
   GSH [cytosol] + HCO3- [cytosol] + prostaglandin A1 [extracellular] ⇌ GSH [extracellular] + HCO3- [extracellular] + prostaglandin A1 [cytosol]
   Genes: SLCO2A1
   Evidence: PMID 11076394, 11076396, 14579113
   MetaNetX MNXR106216

156. MAR06227
   GSH [cytosol] + HCO3- [cytosol] + prostaglandin B2 [extracellular] ⇌ GSH [extracellular] + HCO3- [extracellular] + prostaglandin B2 [cytosol]
   Genes: SLCO2A1
   Evidence: PMID 11076394, 11076396, 14579113
   MetaNetX MNXR106219

157. MAR06231
   GSH [cytosol] + HCO3- [cytosol] + prostaglandin D2 [extracellular] ⇌ GSH [extracellular] + HCO3- [extracellular] + prostaglandin D2 [cytosol]
   Genes: SLCO2A1
   Evidence: PMID 11076394, 11076396, 14579113
   MetaNetX MNXR106223

158. Bicarbonate Transport (HCl/ (Hcl/NaHCO3 Exchange) (MAR01525)
   chloride [cytosol] + H+ [cytosol] + HCO3- [extracellular] + Na+ [extracellular] ⇌ chloride [extracellular] + H+ [extracellular] + HCO3- [cytosol] + Na+ [cytosol]
   Genes: SLC4A8 or SLC4A10
   Evidence: PMID 14722772
   MetaNetX MNXR101904

159. MAR04956
   2 chloride [extracellular] + K+ [extracellular] + Na+ [extracellular] → 2 chloride [cytosol] + K+ [cytosol] + Na+ [cytosol]
   Genes: SLC12A2 or SLC12A1
   Evidence: PMID 12739168, 8640224
   MetaNetX MNXR101968 Closed in the default model.

160. MAR05990
   chloride [cytosol] + K+ [cytosol] → chloride [extracellular] + K+ [extracellular]
   Genes: SLC12A7 or SLC12A4 or SLC12A5 or SLC12A6
   Evidence: PMID 12739168, 8663127
   MetaNetX MNXR100930 Closed in the default model.